Alcanivorax-pacificus (paromita98/RECONSTRUCTION-OF-GENOME-SCALE-METABOLIC-MODEL): glycogen degradation II
Organism: Isoalcanivorax pacificus
8 reactions.

1. ATP:D-glucose 6-phosphotransferase (rxn00216_c0), EC 2.7.1.1, 2.7.1.2
   ATP + D-Glucose → H+ + ADP + D-glucose-6-phosphate  (cytosol)

2. alpha-D-Glucose 1-phosphate 1,6-phosphomutase (rxn00704_c0), EC 5.4.2.2, 2.7.5.1
   Glucose-1-phosphate ⇌ D-glucose-6-phosphate  (cytosol)

3. D-Ribose 1,5-phosphomutase (rxn00778_c0), EC 5.4.2.2, 2.7.5.1
   Ribose 1-phosphate ⇌ ribose-5-phosphate  (cytosol)

4. ATP:beta-D-glucose 6-phosphotransferase (rxn01169_c0), EC 2.7.1.1, 2.7.1.2
   ATP + beta-D-Glucose → H+ + ADP + beta-D-Glucose 6-phosphate  (cytosol)

5. alpha-D-glucose 1,6-phosphomutase (rxn12204_c0), EC 5.4.2.2, 2.7.5.1
   Glucose-1-phosphate ⇌ beta-D-Glucose 6-phosphate  (cytosol)

6. alpha-D-Hexose 1-phosphate 1,6-phosphomutase (rxn02379_c0), EC 5.4.2.2, 2.7.5.1
   alpha-D-Hexose 1-phosphate ⇌ alpha-D-Hexose 6-phosphate  (cytosol)

7. D-Ribose 1,5-phosphomutase (rxn15115_c0), EC 5.4.2.2, 2.7.5.1
   Ribose 1-phosphate ⇌ alpha-D-Ribose 5-phosphate  (cytosol)

8. ATP:alpha-D-glucose 6-phosphotransferase (rxn15249_c0), EC 2.7.1.1, 2.7.1.2
   ATP + ALPHA-D-GLUCOSE → H+ + ADP + 6-O-phosphonato-alpha-D-glucopyranose  (cytosol)